28052.0 (lanl/friendlyNets): Exchange and demand reactions
Organism: Lachnospira pectinoschiza
80 reactions.

Boundary reactions, extracellular space, both ways: H+; Fumarate; Succinate; Pb; Salicin; L-Proline; Na+; Cd2+; Cbl; GLUM; D-Fructose; L-Glutamate; Ca2+; Cu2+; D-Mannitol; chromate; Cys-Gly; NH3; Ni2+; Maltose; K+; Phosphate; Zn2+; Sucrose; Melibiose; Dulcose; Spermidine; Ferrichrome; L-Aspartate; N-Acetyl-D-glucosamine; L-Alanine; Gly-Cys; Ursin; Putrescine; XAN; Riboflavin; Sorbitol; Vitamin B12r; D-Alanine; D-Mannose; Fe2+; Formate; Sulfate; fe3; Co2+; Hg2+; D-Glucose; TRHL; Mg; H2S2O3; BIOT; Vitamin B12; Uracil; Calomide; Ala-Ala; H2O; O2; CO2; Enterobactin; Fe-enterochlin.
Boundary reactions, cytosol, leaves the system: Biomass; glycogen(n-1); S-Adenosyl-4-methylthio-2-oxobutanoate.
Boundary reactions, extracellular space, enters the system: L-Lysine; NADP; Thiamin; Mn2+; Ciliatine; Folate; GSH; meso-2,6-Diaminopimelate; TTP; CoA; Ala-His; 8-Amino-7-oxononanoate; Heme; Cl-; S-Adenosyl-L-methionine; 1,2-Diacyl-sn-glycerol dioctadecanoyl.
Boundary reactions, extracellular space, leaves the system: 7-8-Diaminononanoate.